Metabolic pathways - Corynebacterium provencense (part 3 of 6)
KEGG pathway cpre01100
Organism: Corynebacterium provencense (Prokaryotes > Bacteria > Actinomycetota > Corynebacterium)
Derived from the reference map by orthology, which does not show that the pathway is active here.

Thiamine salvage pathway, HMP/HET => TMP (module M00899, complete in this genome)
(4) 4-Amino-5-hydroxymethyl-2-methylpyrimidine diphosphate + 4-Methyl-5-(2-phosphooxyethyl)thiazole <=> Thiamin monophosphate. 4-Amino-5-hydroxymethyl-2-methylpyrimidine diphosphate + 4-Methyl-5-(2-phosphooxyethyl)thiazole <=> Diphosphate + Thiamin monophosphate (R03223, EC 2.5.1.3). Catalysed by thiamine-phosphate pyrophosphorylase: thiE (Csp1_17020).

Serine biosynthesis, glycerate-3P => serine (module M00020, complete in this genome)
(1) 3-Phospho-D-glycerate <=> 3-Phosphonooxypyruvate. 3-Phospho-D-glycerate + NAD+ <=> 3-Phosphonooxypyruvate + NADH + H+ (R01513, EC 1.1.1.95). Catalysed by D-3-phosphoglycerate dehydrogenase / 2-oxoglutarate reductase: serA (Csp1_10850).
(2) 3-Phosphonooxypyruvate <=> O-Phospho-L-serine. O-Phospho-L-serine + 2-Oxoglutarate <=> 3-Phosphonooxypyruvate + L-Glutamate (R04173, EC 2.6.1.52). Catalysed by phosphoserine aminotransferase: serC (Csp1_20910).
(3) O-Phospho-L-serine <=> L-Serine. O-Phospho-L-serine + H2O <=> L-Serine + Orthophosphate (R00582, EC 3.1.3.3). Catalysed by phosphoserine phosphatase: serB2 (Csp1_20200).

C10-C20 isoprenoid biosynthesis, bacteria (module M00364, complete in this genome)
(1) Dimethylallyl diphosphate + Isopentenyl diphosphate <=> Geranyl diphosphate. Dimethylallyl diphosphate + Isopentenyl diphosphate <=> Diphosphate + Geranyl diphosphate (R01658, EC 2.5.1.1). Catalysed by geranylgeranyl diphosphate synthase, type I: Csp1_16620.
(2) Geranyl diphosphate + Isopentenyl diphosphate <=> trans,trans-Farnesyl diphosphate. Geranyl diphosphate + Isopentenyl diphosphate <=> Diphosphate + trans,trans-Farnesyl diphosphate (R02003, EC 2.5.1.10). Catalysed by geranylgeranyl diphosphate synthase, type I: Csp1_16620.
(3) trans,trans-Farnesyl diphosphate + Isopentenyl diphosphate <=> Geranylgeranyl diphosphate. trans,trans-Farnesyl diphosphate + Isopentenyl diphosphate <=> Diphosphate + Geranylgeranyl diphosphate (R02061, EC 2.5.1.29). Catalysed by geranylgeranyl diphosphate synthase, type I: Csp1_16620.

Proline biosynthesis, glutamate => proline (module M00015, complete in this genome)
(1) L-Glutamate <=> L-Glutamyl 5-phosphate. ATP + L-Glutamate <=> ADP + L-Glutamyl 5-phosphate (R00239, EC 2.7.2.11). Catalysed by glutamate 5-kinase: proB (Csp1_18840).
(2) L-Glutamyl 5-phosphate <=> L-Glutamate 5-semialdehyde. L-Glutamate 5-semialdehyde + Orthophosphate + NADP+ <=> L-Glutamyl 5-phosphate + NADPH + H+ (R03313, EC 1.2.1.41). Catalysed by glutamate-5-semialdehyde dehydrogenase: proA (Csp1_18830).
(3) L-Glutamate 5-semialdehyde <=> (S)-1-Pyrroline-5-carboxylate. L-Glutamate 5-semialdehyde <=> (S)-1-Pyrroline-5-carboxylate + H2O (R03314). Non-enzymatic.
(4) (S)-1-Pyrroline-5-carboxylate <=> L-Proline. L-Proline + NADP+ <=> (S)-1-Pyrroline-5-carboxylate + NADPH + H+ (R01251, EC 1.5.1.2). Catalysed by pyrroline-5-carboxylate reductase: proC_1 (Csp1_05190), proC_2 (Csp1_24660).

Arginine biosynthesis, ornithine => arginine (module M00844, complete in this genome)
(1) Carbamoyl phosphate + L-Ornithine <=> L-Citrulline. Carbamoyl phosphate + L-Ornithine <=> Orthophosphate + L-Citrulline (R01398, EC 2.1.3.3). Catalysed by ornithine carbamoyltransferase: argF (Csp1_15260).
(2) L-Citrulline + L-Aspartate <=> N-(L-Arginino)succinate. ATP + L-Citrulline + L-Aspartate <=> AMP + Diphosphate + N-(L-Arginino)succinate (R01954, EC 6.3.4.5). Catalysed by argininosuccinate synthase: argG (Csp1_15240).
(3) N-(L-Arginino)succinate <=> L-Arginine + Fumarate. N-(L-Arginino)succinate <=> Fumarate + L-Arginine (R01086, EC 4.3.2.1). Catalysed by argininosuccinate lyase: argH (Csp1_15230).

GDP-Man biosynthesis, Fru-6P => GDP-Man (module M01000, complete in this genome)
(1) D-Fructose 6-phosphate <=> D-Mannose 6-phosphate. D-Mannose 6-phosphate <=> D-Fructose 6-phosphate (R00772, EC 5.3.1.8). Catalysed by mannose-6-phosphate isomerase: manA (Csp1_07820).
(2) D-Mannose 6-phosphate <=> D-Mannose 1-phosphate (R01818, EC 5.4.2.8). Catalysed by phosphomannomutase: Csp1_07460, algC (Csp1_07810).
(3) D-Mannose 1-phosphate <=> GDP-mannose. GTP + D-Mannose 1-phosphate <=> Diphosphate + GDP-mannose (R00885, EC 2.7.7.13). Catalysed by mannose-1-phosphate guanylyltransferase: hddC (Csp1_07770).

Cysteine biosynthesis, serine => cysteine (module M00021, complete in this genome)
(1) L-Serine <=> O-Acetyl-L-serine. L-Serine + Acetyl-CoA <=> O-Acetyl-L-serine + CoA (R00586, EC 2.3.1.30). Catalysed by serine O-acetyltransferase: cysE (Csp1_21360).
(2) O-Acetyl-L-serine + Hydrogen sulfide <=> L-Cysteine. O-Acetyl-L-serine + Hydrogen sulfide <=> L-Cysteine + Acetate (R00897, EC 2.5.1.47). Catalysed by cysteine synthase: cysK (Csp1_21350).

Phosphate acetyltransferase-acetate kinase pathway, acetyl-CoA => acetate (module M00579, complete in this genome)
(1) Acetyl-CoA <=> Acetyl phosphate. Acetyl-CoA + Orthophosphate <=> CoA + Acetyl phosphate (R00230, EC 2.3.1.8). Catalysed by phosphate acetyltransferase: pta (Csp1_22910).
(2) Acetyl phosphate <=> Acetate. ATP + Acetate <=> ADP + Acetyl phosphate (R00315, EC 2.7.2.1). Catalysed by acetate kinase: ackA (Csp1_22900).

Proline degradation, proline => glutamate (module M00970, complete in this genome)
(1) L-Proline <=> (S)-1-Pyrroline-5-carboxylate. L-Proline + Quinone <=> (S)-1-Pyrroline-5-carboxylate + Hydroquinone (R01253, EC 1.5.5.2). Catalysed by RHH-type transcriptional regulator, proline utilization regulon repressor / proline dehydrogenase / delta 1-pyrroline-5-carboxylate dehydrogenase: rocA1 (Csp1_02230).
(2) (S)-1-Pyrroline-5-carboxylate <=> L-Glutamate 5-semialdehyde. L-Glutamate 5-semialdehyde <=> (S)-1-Pyrroline-5-carboxylate + H2O (R03314). Non-enzymatic.
(3) L-Glutamate 5-semialdehyde <=> L-Glutamate. L-Glutamate 5-semialdehyde + NADP+ + H2O <=> L-Glutamate + NADPH + H+ (R13148, EC 1.2.1.88). Catalysed by RHH-type transcriptional regulator, proline utilization regulon repressor / proline dehydrogenase / delta 1-pyrroline-5-carboxylate dehydrogenase: rocA1.

UDP-Galf biosynthesis, UDP-Glc => UDP-Galf (module M01004, complete in this genome)
(1) UDP-glucose <=> UDP-alpha-D-galactose (R00291, EC 5.1.3.2). Catalysed by UDP-glucose 4-epimerase: galE (Csp1_12610).
(2) UDP-alpha-D-galactose <=> UDP-alpha-D-galactofuranose (R00505, EC 5.4.99.9). Catalysed by UDP-galactopyranose mutase: glf (Csp1_25200).

beta-Oxidation (module M00087, partly present)
(1) Palmitoyl-CoA <=> trans-Hexadec-2-enoyl-CoA. Palmitoyl-CoA + FAD <=> trans-Hexadec-2-enoyl-CoA + FADH2 (R01279, EC 1.3.3.6, 1.3.8.7). Catalysed by acyl-CoA oxidase: carC_1 (Csp1_04900); acyl-CoA dehydrogenase: carC_2 (Csp1_22430), bbsG (Csp1_23240).
(2) trans-Hexadec-2-enoyl-CoA <=> (S)-3-Hydroxyhexadecanoyl-CoA. (S)-3-Hydroxyhexadecanoyl-CoA <=> trans-Hexadec-2-enoyl-CoA + H2O (R04738, EC 4.2.1.17). Catalysed by enoyl-CoA hydratase: echA8 (Csp1_21340); 3-hydroxyacyl-CoA dehydrogenase / enoyl-CoA hydratase / 3-hydroxybutyryl-CoA epimerase: fadJ (Csp1_24550).
(3) (S)-3-Hydroxyhexadecanoyl-CoA <=> 3-Oxopalmitoyl-CoA. (S)-3-Hydroxyhexadecanoyl-CoA + NAD+ <=> 3-Oxopalmitoyl-CoA + NADH + H+ (R04737, EC 1.1.1.35). Catalysed by 3-hydroxyacyl-CoA dehydrogenase: hbd (Csp1_17760); 3-hydroxyacyl-CoA dehydrogenase / enoyl-CoA hydratase / 3-hydroxybutyryl-CoA epimerase: fadJ.
(4) 3-Oxopalmitoyl-CoA <=> Tetradecanoyl-CoA + Acetyl-CoA. Reaction R03991. No gene is listed for this step.
(5) Tetradecanoyl-CoA <=> trans-Tetradec-2-enoyl-CoA. Tetradecanoyl-CoA + FAD <=> trans-Tetradec-2-enoyl-CoA + FADH2 (R03990, EC 1.3.3.6, 1.3.8.7). Catalysed by acyl-CoA oxidase: carC_1; acyl-CoA dehydrogenase: carC_2, bbsG.
(6) trans-Tetradec-2-enoyl-CoA <=> (S)-3-Hydroxytetradecanoyl-CoA. (S)-3-Hydroxytetradecanoyl-CoA <=> trans-Tetradec-2-enoyl-CoA + H2O (R04740, EC 4.2.1.17). Catalysed by enoyl-CoA hydratase: echA8; 3-hydroxyacyl-CoA dehydrogenase / enoyl-CoA hydratase / 3-hydroxybutyryl-CoA epimerase: fadJ.
(7) (S)-3-Hydroxytetradecanoyl-CoA <=> 3-Oxotetradecanoyl-CoA. (S)-3-Hydroxytetradecanoyl-CoA + NAD+ <=> 3-Oxotetradecanoyl-CoA + NADH (R04739, EC 1.1.1.35). Catalysed by 3-hydroxyacyl-CoA dehydrogenase: hbd; 3-hydroxyacyl-CoA dehydrogenase / enoyl-CoA hydratase / 3-hydroxybutyryl-CoA epimerase: fadJ.
(8) 3-Oxotetradecanoyl-CoA <=> Lauroyl-CoA + Acetyl-CoA. Reaction R03858. No gene is listed for this step.
(9) Lauroyl-CoA <=> 2-trans-Dodecenoyl-CoA. Lauroyl-CoA + FAD <=> 2-trans-Dodecenoyl-CoA + FADH2 (R03857, EC 1.3.3.6, 1.3.8.7). Catalysed by acyl-CoA oxidase: carC_1; acyl-CoA dehydrogenase: carC_2, bbsG.
(10) 2-trans-Dodecenoyl-CoA <=> (S)-3-Hydroxydodecanoyl-CoA. (S)-3-Hydroxydodecanoyl-CoA <=> 2-trans-Dodecenoyl-CoA + H2O (R04170, EC 4.2.1.17). Catalysed by enoyl-CoA hydratase: echA8; 3-hydroxyacyl-CoA dehydrogenase / enoyl-CoA hydratase / 3-hydroxybutyryl-CoA epimerase: fadJ.
(11) (S)-3-Hydroxydodecanoyl-CoA <=> 3-Oxododecanoyl-CoA. (S)-3-Hydroxydodecanoyl-CoA + NAD+ <=> 3-Oxododecanoyl-CoA + NADH + H+ (R04741, EC 1.1.1.35). Catalysed by 3-hydroxyacyl-CoA dehydrogenase: hbd; 3-hydroxyacyl-CoA dehydrogenase / enoyl-CoA hydratase / 3-hydroxybutyryl-CoA epimerase: fadJ.
(12) 3-Oxododecanoyl-CoA <=> Decanoyl-CoA + Acetyl-CoA. Reaction R04742. No gene is listed for this step.
(13) Decanoyl-CoA <=> trans-Dec-2-enoyl-CoA. Decanoyl-CoA + FAD <=> trans-Dec-2-enoyl-CoA + FADH2 (R04754, EC 1.3.3.6, 1.3.8.7). Catalysed by acyl-CoA oxidase: carC_1; acyl-CoA dehydrogenase: carC_2, bbsG.
(14) trans-Dec-2-enoyl-CoA <=> (S)-Hydroxydecanoyl-CoA. (S)-Hydroxydecanoyl-CoA <=> trans-Dec-2-enoyl-CoA + H2O (R04744, EC 4.2.1.17). Catalysed by enoyl-CoA hydratase: echA8; 3-hydroxyacyl-CoA dehydrogenase / enoyl-CoA hydratase / 3-hydroxybutyryl-CoA epimerase: fadJ.
(15) (S)-Hydroxydecanoyl-CoA <=> 3-Oxodecanoyl-CoA. (S)-Hydroxydecanoyl-CoA + NAD+ <=> 3-Oxodecanoyl-CoA + NADH + H+ (R04743, EC 1.1.1.35). Catalysed by 3-hydroxyacyl-CoA dehydrogenase: hbd.
(16) 3-Oxodecanoyl-CoA <=> Octanoyl-CoA + Acetyl-CoA. Reaction R03778. No gene is listed for this step.
(17) Octanoyl-CoA <=> trans-Oct-2-enoyl-CoA. Octanoyl-CoA + FAD <=> trans-Oct-2-enoyl-CoA + FADH2 (R03777, EC 1.3.3.6, 1.3.8.7). Catalysed by acyl-CoA oxidase: carC_1; acyl-CoA dehydrogenase: carC_2, bbsG.
(18) trans-Oct-2-enoyl-CoA <=> (S)-3-Hydroxyoctanoyl-CoA. (S)-3-Hydroxyoctanoyl-CoA <=> trans-Oct-2-enoyl-CoA + H2O (R04746, EC 4.2.1.17). Catalysed by enoyl-CoA hydratase: echA8; 3-hydroxyacyl-CoA dehydrogenase / enoyl-CoA hydratase / 3-hydroxybutyryl-CoA epimerase: fadJ.
(19) (S)-3-Hydroxyoctanoyl-CoA <=> 3-Oxooctanoyl-CoA. (S)-3-Hydroxyoctanoyl-CoA + NAD+ <=> 3-Oxooctanoyl-CoA + NADH + H+ (R04745, EC 1.1.1.35). Catalysed by 3-hydroxyacyl-CoA dehydrogenase: hbd; 3-hydroxyacyl-CoA dehydrogenase / enoyl-CoA hydratase / 3-hydroxybutyryl-CoA epimerase: fadJ.
(20) 3-Oxooctanoyl-CoA <=> Hexanoyl-CoA + Acetyl-CoA. Reaction R04747. No gene is listed for this step.
(21) Hexanoyl-CoA <=> trans-Hex-2-enoyl-CoA. Hexanoyl-CoA + FAD <=> trans-Hex-2-enoyl-CoA + FADH2 (R04751, EC 1.3.3.6, 1.3.8.7). Catalysed by acyl-CoA oxidase: carC_1; acyl-CoA dehydrogenase: carC_2, bbsG.
(22) trans-Hex-2-enoyl-CoA <=> (S)-Hydroxyhexanoyl-CoA. (S)-Hydroxyhexanoyl-CoA <=> trans-Hex-2-enoyl-CoA + H2O (R04749, EC 4.2.1.17). Catalysed by enoyl-CoA hydratase: echA8; 3-hydroxyacyl-CoA dehydrogenase / enoyl-CoA hydratase / 3-hydroxybutyryl-CoA epimerase: fadJ.
(23) (S)-Hydroxyhexanoyl-CoA <=> 3-Oxohexanoyl-CoA. (S)-Hydroxyhexanoyl-CoA + NAD+ <=> 3-Oxohexanoyl-CoA + NADH + H+ (R04748, EC 1.1.1.35). Catalysed by 3-hydroxyacyl-CoA dehydrogenase: hbd; 3-hydroxyacyl-CoA dehydrogenase / enoyl-CoA hydratase / 3-hydroxybutyryl-CoA epimerase: fadJ.
(24) 3-Oxohexanoyl-CoA <=> Butanoyl-CoA + Acetyl-CoA. Acetyl-CoA + Butanoyl-CoA <=> CoA + 3-Oxohexanoyl-CoA (R01177, EC 2.3.1.9). Catalysed by acetyl-CoA C-acetyltransferase: Csp1_08480, fadI, fadA.
(25) Butanoyl-CoA <=> Crotonoyl-CoA. Butanoyl-CoA + FAD <=> FADH2 + Crotonoyl-CoA (R01175, EC 1.3.3.6, 1.3.8.7). Catalysed by acyl-CoA oxidase: carC_1; acyl-CoA dehydrogenase: carC_2, bbsG.
(26) Crotonoyl-CoA <=> (S)-3-Hydroxybutanoyl-CoA. (S)-3-Hydroxybutanoyl-CoA <=> Crotonoyl-CoA + H2O (R03026, EC 4.2.1.17). Catalysed by enoyl-CoA hydratase: echA8; 3-hydroxyacyl-CoA dehydrogenase / enoyl-CoA hydratase / 3-hydroxybutyryl-CoA epimerase: fadJ.
(27) (S)-3-Hydroxybutanoyl-CoA <=> Acetoacetyl-CoA. (S)-3-Hydroxybutanoyl-CoA + NAD+ <=> Acetoacetyl-CoA + NADH + H+ (R01975, EC 1.1.1.35). Catalysed by 3-hydroxyacyl-CoA dehydrogenase: hbd; 3-hydroxyacyl-CoA dehydrogenase / enoyl-CoA hydratase / 3-hydroxybutyryl-CoA epimerase: fadJ.
(28) Acetoacetyl-CoA <=> Acetyl-CoA. Reaction R00238 (Csp1_08480, fadI, fadA), as in step 1 of module M00095.

Heme biosynthesis, plants and bacteria, glutamate => heme (module M00121, partly present)
(1) L-Glutamate <=> L-Glutamyl-tRNA(Glu). tRNA(Glu) + L-Glutamate + ATP <=> L-Glutamyl-tRNA(Glu) + Diphosphate + AMP (R05578, EC 6.1.1.17). Catalysed by glutamyl-tRNA synthetase: gltX_1 (Csp1_03980), gltX_2 (Csp1_11010).
(2) L-Glutamyl-tRNA(Glu) <=> (S)-4-Amino-5-oxopentanoate. Reaction R04109 (hemA), as in step 1 of module M00926.
(3) (S)-4-Amino-5-oxopentanoate <=> 5-Aminolevulinate. Reaction R02272 (hemL_1, hemL_2), as in step 2 of module M00926.
(4) 5-Aminolevulinate <=> Porphobilinogen. Reaction R00036 (hemB), as in step 3 of module M00926.
(5) Porphobilinogen <=> Hydroxymethylbilane. Reaction R00084 (hemC), as in step 4 of module M00926.
(6) Hydroxymethylbilane <=> Uroporphyrinogen III. Reaction R03165 (Csp1_06130, nasF), as in step 5 of module M00926.
(7) Uroporphyrinogen III <=> Coproporphyrinogen III. Reaction R03197 (hemE), as in step 6 of module M00926.
(8) Coproporphyrinogen III <=> Protoporphyrinogen IX. Reaction R03220 or R06895. No gene is listed for this step.
(9) Protoporphyrinogen IX <=> Protoporphyrin. Protoporphyrinogen IX + 3 Oxygen <=> Protoporphyrin + 3 Hydrogen peroxide (R03222, EC 1.3.3.4). Catalysed by protoporphyrinogen/coproporphyrinogen III oxidase: hemY.
(10) Protoporphyrin <=> Heme. Protoporphyrin + Fe2+ <=> Heme + 2 H+ (R00310, EC 4.98.1.1). Catalysed by protoporphyrin/coproporphyrin ferrochelatase: hemH_1, hemH_2.

Reductive citrate cycle (Arnon-Buchanan cycle) (module M00173, partly present)
(1) Acetyl-CoA <=> Pyruvate. Reaction R01196 or R10866. No gene is listed for this step.
(2) Pyruvate <=> Phosphoenolpyruvate. ATP + Pyruvate + H2O <=> AMP + Phosphoenolpyruvate + Orthophosphate (R00199, EC 2.7.9.2). Catalysed by pyruvate, water dikinase: ppsA_1 (Csp1_21430).
(3) Phosphoenolpyruvate <=> Oxaloacetate. Orthophosphate + Oxaloacetate <=> H2O + Phosphoenolpyruvate + CO2 (R00345, EC 4.1.1.31). Catalysed by phosphoenolpyruvate carboxylase: ppc (Csp1_13770).
  Alternative to steps 2-3: Pyruvate <=> Oxaloacetate. ATP + Pyruvate + HCO3- <=> ADP + Orthophosphate + Oxaloacetate (R00344, EC 6.4.1.1). Catalysed by pyruvate carboxylase: cfiB (Csp1_21800).
(4) Oxaloacetate <=> (S)-Malate. Reaction R00342 (mdh), as in step 10 of module M00009.
(5) (S)-Malate <=> Fumarate. Reaction R01082 (fumC), as in step 9 of module M00009.
(6) Fumarate <=> Succinate. Reaction R02164 (frdA_1, frdB, Csp1_05010), as in step 8 of module M00009.
(7) Succinate <=> Succinyl-CoA. Reaction R00405. No gene is listed for this step.
(8) Succinyl-CoA <=> 2-Oxoglutarate. Reaction R01197. No gene is listed for this step.
(9) 2-Oxoglutarate <=> Isocitrate. Reaction R00267 (icd), as in step 3 of module M00009.
(10) Isocitrate <=> cis-Aconitate. Reaction R01900 (acn), as in step 2 of module M00009.
(11) cis-Aconitate <=> Citrate. Reaction R01325 (acn), as in step 2 of module M00009.
(12) Citrate <=> (3S)-Citryl-CoA. Reaction R01322. No gene is listed for this step.
(13) (3S)-Citryl-CoA <=> Oxaloacetate + Acetyl-CoA. Reaction R00354. No gene is listed for this step.

Riboflavin biosynthesis, plants and bacteria, GTP => riboflavin/FMN/FAD (module M00125, partly present)
(1) GTP <=> 2,5-Diamino-6-(5-phospho-D-ribosylamino)pyrimidin-4(3H)-one. GTP + 4 H2O <=> Formate + 2,5-Diamino-6-(5-phospho-D-ribosylamino)pyrimidin-4(3H)-one + 2 Orthophosphate (R00425, EC 3.5.4.25). Catalysed by 3,4-dihydroxy 2-butanone 4-phosphate synthase / GTP cyclohydrolase II: ribBA (Csp1_13670).
(2) 2,5-Diamino-6-(5-phospho-D-ribosylamino)pyrimidin-4(3H)-one <=> 5-Amino-6-(5'-phosphoribosylamino)uracil. 2,5-Diamino-6-(5-phospho-D-ribosylamino)pyrimidin-4(3H)-one + H2O <=> 5-Amino-6-(5'-phosphoribosylamino)uracil + Ammonia (R03459, EC 3.5.4.26). Catalysed by diaminohydroxyphosphoribosylaminopyrimidine deaminase / 5-amino-6-(5-phosphoribosylamino)uracil reductase: ribD (Csp1_13650).
(3) 5-Amino-6-(5'-phosphoribosylamino)uracil <=> 5-Amino-6-(5'-phospho-D-ribitylamino)uracil. 5-Amino-6-(5'-phospho-D-ribitylamino)uracil + NADP+ <=> 5-Amino-6-(5'-phosphoribosylamino)uracil + NADPH + H+ (R03458, EC 1.1.1.193). Catalysed by diaminohydroxyphosphoribosylaminopyrimidine deaminase / 5-amino-6-(5-phosphoribosylamino)uracil reductase: ribD.
(4) 5-Amino-6-(5'-phospho-D-ribitylamino)uracil <=> 5-Amino-6-(1-D-ribitylamino)uracil. Reaction R07280. No gene is listed for this step.
(5) New starting compound: D-Ribulose 5-phosphate <=> L-3,4-Dihydroxybutan-2-one 4-phosphate. D-Ribulose 5-phosphate <=> L-3,4-Dihydroxybutan-2-one 4-phosphate + Formate (R07281, EC 4.1.99.12). Catalysed by 3,4-dihydroxy 2-butanone 4-phosphate synthase / GTP cyclohydrolase II: ribBA.
(6) 5-Amino-6-(1-D-ribitylamino)uracil + L-3,4-Dihydroxybutan-2-one 4-phosphate <=> 6,7-Dimethyl-8-(D-ribityl)lumazine. 5-Amino-6-(1-D-ribitylamino)uracil + L-3,4-Dihydroxybutan-2-one 4-phosphate <=> 6,7-Dimethyl-8-(D-ribityl)lumazine + 2 H2O + Orthophosphate (R04457, EC 2.5.1.78). Catalysed by 6,7-dimethyl-8-ribityllumazine synthase: ribH (Csp1_13680).
(7) 6,7-Dimethyl-8-(D-ribityl)lumazine <=> Riboflavin. 2 6,7-Dimethyl-8-(D-ribityl)lumazine <=> Riboflavin + 5-Amino-6-(1-D-ribitylamino)uracil (R00066, EC 2.5.1.9). Catalysed by riboflavin synthase: ribE (Csp1_13660).
(8) Riboflavin <=> FMN. ATP + Riboflavin <=> ADP + FMN (R00549, EC 2.7.1.26). Catalysed by riboflavin kinase / FMN adenylyltransferase: ribF (Csp1_12140).
(9) FMN <=> FAD. ATP + FMN <=> Diphosphate + FAD (R00161, EC 2.7.7.2). Catalysed by riboflavin kinase / FMN adenylyltransferase: ribF.

Menaquinone biosynthesis, chorismate (+ polyprenyl-PP) => menaquinol (module M00116, partly present)
(1) Chorismate <=> Isochorismate (R01717, EC 5.4.4.2). Catalysed by isochorismate synthase: dhbC_1 (Csp1_08970), menF (Csp1_10980), dhbC_2 (Csp1_27000).
(2) Isochorismate <=> 2-Succinyl-5-enolpyruvyl-6-hydroxy-3-cyclohexene-1-carboxylate. Isochorismate + 2-Oxoglutarate <=> 2-Succinyl-5-enolpyruvyl-6-hydroxy-3-cyclohexene-1-carboxylate + CO2 (R08165, EC 2.2.1.9). Catalysed by 2-succinyl-5-enolpyruvyl-6-hydroxy-3-cyclohexene-1-carboxylate synthase: menD (Csp1_05490).
(3) 2-Succinyl-5-enolpyruvyl-6-hydroxy-3-cyclohexene-1-carboxylate <=> (1R,6R)-6-Hydroxy-2-succinylcyclohexa-2,4-diene-1-carboxylate. Reaction R08166. No gene is listed for this step.
(4) (1R,6R)-6-Hydroxy-2-succinylcyclohexa-2,4-diene-1-carboxylate <=> 2-Succinylbenzoate. 2-Succinylbenzoate + H2O <=> (1R,6R)-6-Hydroxy-2-succinylcyclohexa-2,4-diene-1-carboxylate (R04031, EC 4.2.1.113). Catalysed by o-succinylbenzoate synthase: menC (Csp1_05480).
(5) 2-Succinylbenzoate <=> 2-Succinylbenzoyl-CoA. ATP + 2-Succinylbenzoate + CoA <=> AMP + Diphosphate + 2-Succinylbenzoyl-CoA (R04030, EC 6.2.1.26). Catalysed by o-succinylbenzoate---CoA ligase: menE (Csp1_05430).
(6) 2-Succinylbenzoyl-CoA <=> 1,4-Dihydroxy-2-naphthoyl-CoA. 2-Succinylbenzoyl-CoA <=> 1,4-Dihydroxy-2-naphthoyl-CoA + H2O (R07263, EC 4.1.3.36). Catalysed by naphthoate synthase: menB (Csp1_05470).
(7) 1,4-Dihydroxy-2-naphthoyl-CoA <=> 1,4-Dihydroxy-2-naphthoate. 1,4-Dihydroxy-2-naphthoyl-CoA + H2O <=> 1,4-Dihydroxy-2-naphthoate + CoA (R07262, EC 3.1.2.28). Catalysed by 1,4-dihydroxy-2-naphthoyl-CoA hydrolase: Csp1_14760.
(8) 1,4-Dihydroxy-2-naphthoate + all-trans-Polyprenyl diphosphate <=> Demethylmenaquinol. all-trans-Polyprenyl diphosphate + 1,4-Dihydroxy-2-naphthoate <=> Demethylmenaquinol + Diphosphate + CO2 (R10757, EC 2.5.1.74). Catalysed by 1,4-dihydroxy-2-naphthoate polyprenyltransferase: menA (Csp1_05420).
(9) Demethylmenaquinol <=> Menaquinol. Demethylmenaquinol + S-Adenosyl-L-methionine <=> Menaquinol + S-Adenosyl-L-homocysteine (R09736, EC 2.1.1.163). Catalysed by demethylmenaquinone methyltransferase / 2-methoxy-6-polyprenyl-1,4-benzoquinol methylase: menG (Csp1_05510).

Shikimate pathway, phosphoenolpyruvate + erythrose-4P => chorismate (module M00022, partly present)
(1) Phosphoenolpyruvate + D-Erythrose 4-phosphate <=> 2-Dehydro-3-deoxy-D-arabino-heptonate 7-phosphate. Phosphoenolpyruvate + D-Erythrose 4-phosphate + H2O <=> 2-Dehydro-3-deoxy-D-arabino-heptonate 7-phosphate + Orthophosphate (R01826, EC 2.5.1.54). Catalysed by 3-deoxy-7-phosphoheptulonate synthase: aroG (Csp1_16660).
(2) 2-Dehydro-3-deoxy-D-arabino-heptonate 7-phosphate <=> 3-Dehydroquinate. 2-Dehydro-3-deoxy-D-arabino-heptonate 7-phosphate <=> 3-Dehydroquinate + Orthophosphate (R03083, EC 4.2.3.4). Catalysed by shikimate kinase / 3-dehydroquinate synthase: aroB (Csp1_13420).
(3) 3-Dehydroquinate <=> 3-Dehydroshikimate. 3-Dehydroquinate <=> 3-Dehydroshikimate + H2O (R03084, EC 4.2.1.10). Catalysed by 3-dehydroquinate dehydratase II: aroQ (Csp1_13430).
(4) 3-Dehydroshikimate <=> Shikimate. Reaction R02413. No gene is listed for this step.
(5) Shikimate <=> Shikimate 3-phosphate. ATP + Shikimate <=> ADP + Shikimate 3-phosphate (R02412, EC 2.7.1.71). Catalysed by shikimate kinase / 3-dehydroquinate synthase: aroB.
(6) Shikimate 3-phosphate <=> 5-O-(1-Carboxyvinyl)-3-phosphoshikimate. Phosphoenolpyruvate + Shikimate 3-phosphate <=> Orthophosphate + 5-O-(1-Carboxyvinyl)-3-phosphoshikimate (R03460, EC 2.5.1.19). Catalysed by 3-phosphoshikimate 1-carboxyvinyltransferase: aroA (Csp1_07980).
(7) 5-O-(1-Carboxyvinyl)-3-phosphoshikimate <=> Chorismate. 5-O-(1-Carboxyvinyl)-3-phosphoshikimate <=> Chorismate + Orthophosphate (R01714, EC 4.2.3.5). Catalysed by chorismate synthase: aroC (Csp1_13410).

Tryptophan biosynthesis, chorismate => tryptophan (module M00023, partly present)
(1) Chorismate <=> Anthranilate. Chorismate + Ammonia <=> Anthranilate + Pyruvate + H2O (R00985, EC 4.1.3.27). Catalysed by anthranilate synthase component I: trpE (Csp1_16020). Alternatively: Chorismate + L-Glutamine <=> Anthranilate + Pyruvate + L-Glutamate (R00986, EC 4.1.3.27). Catalysed by anthranilate synthase component I: trpE.
(2) Anthranilate <=> N-(5-Phospho-D-ribosyl)anthranilate. N-(5-Phospho-D-ribosyl)anthranilate + Diphosphate <=> Anthranilate + 5-Phospho-alpha-D-ribose 1-diphosphate (R01073, EC 2.4.2.18). Catalysed by anthranilate phosphoribosyltransferase: trpD (Csp1_16810).
(3) N-(5-Phospho-D-ribosyl)anthranilate <=> 1-(2-Carboxyphenylamino)-1-deoxy-D-ribulose 5-phosphate (R03509, EC 5.3.1.24). Catalysed by phosphoribosyl isomerase A: priA_2.
(4) 1-(2-Carboxyphenylamino)-1-deoxy-D-ribulose 5-phosphate <=> Indoleglycerol phosphate. 1-(2-Carboxyphenylamino)-1-deoxy-D-ribulose 5-phosphate <=> Indoleglycerol phosphate + CO2 + H2O (R03508, EC 4.1.1.48). Catalysed by indole-3-glycerol phosphate synthase: trpC (Csp1_16000).
(5) Indoleglycerol phosphate <=> L-Tryptophan. L-Serine + Indoleglycerol phosphate <=> L-Tryptophan + D-Glyceraldehyde 3-phosphate + H2O (R02722, EC 4.2.1.20). Catalysed by tryptophan synthase alpha chain: trpA (Csp1_15980); tryptophan synthase beta chain: trpB (Csp1_15990).

De novo pyrimidine biosynthesis, glutamine (+ PRPP) => UMP (module M00051, partly present)
(1) L-Glutamine <=> Carbamoyl phosphate. 2 ATP + L-Glutamine + HCO3- + H2O <=> 2 ADP + Orthophosphate + L-Glutamate + Carbamoyl phosphate (R00575, EC 6.3.5.5). Catalysed by carbamoyl-phosphate synthase large subunit: carB (Csp1_13510); carbamoyl-phosphate synthase small subunit: carA (Csp1_13500).
(2) Carbamoyl phosphate <=> N-Carbamoyl-L-aspartate. Carbamoyl phosphate + L-Aspartate <=> Orthophosphate + N-Carbamoyl-L-aspartate (R01397, EC 2.1.3.2). Catalysed by aspartate carbamoyltransferase catalytic subunit: pyrB (Csp1_13480).
(3) N-Carbamoyl-L-aspartate <=> (S)-Dihydroorotate. (S)-Dihydroorotate + H2O <=> N-Carbamoyl-L-aspartate (R01993, EC 3.5.2.3). Catalysed by dihydroorotase: pyrC (Csp1_13490).
(4) (S)-Dihydroorotate <=> Orotate. (S)-Dihydroorotate + Quinone <=> Orotate + Hydroquinone (R01868, EC 1.3.5.2). Catalysed by dihydroorotate dehydrogenase: pyrD (Csp1_14140).
(5) Orotate + 5-Phospho-alpha-D-ribose 1-diphosphate <=> Orotidine 5'-phosphate. Orotidine 5'-phosphate + Diphosphate <=> Orotate + 5-Phospho-alpha-D-ribose 1-diphosphate (R01870, EC 2.4.2.10). Catalysed by orotate phosphoribosyltransferase: pyrE (Csp1_23520).
(6) Orotidine 5'-phosphate <=> UMP. Orotidine 5'-phosphate <=> UMP + CO2 (R00965, EC 4.1.1.23). Catalysed by orotidine-5'-phosphate decarboxylase: pyrF (Csp1_13520).

Thiamine biosynthesis, prokaryotes, AIR (+ DXP/glycine) => TMP/TPP (module M00895, partly present)
(1) Sulfur-carrier protein <=> Adenylyl-[sulfur-carrier protein]. Reaction R07459. No gene is listed for this step.
(2) Adenylyl-[sulfur-carrier protein] <=> Thiocarboxy-[sulfur-carrier protein]. Reaction R07461. No gene is listed for this step.
(3) New starting compound: Glycine <=> Iminoglycine. Glycine + Oxygen <=> Iminoglycine + Hydrogen peroxide (R07463, EC 1.4.3.19). Catalysed by glycine oxidase: hcnC (Csp1_17030).
(4) 1-Deoxy-D-xylulose 5-phosphate + Iminoglycine + Thiocarboxy-[sulfur-carrier protein] <=> 2-[(2R,5Z)-2-Carboxy-4-methylthiazol-5(2H)-ylidene]ethyl phosphate. 1-Deoxy-D-xylulose 5-phosphate + Iminoglycine + Thiocarboxy-[sulfur-carrier protein] <=> 2-[(2R,5Z)-2-Carboxy-4-methylthiazol-5(2H)-ylidene]ethyl phosphate + Sulfur-carrier protein + 2 H2O (R10247, EC 2.8.1.10). Catalysed by thiazole synthase: thiG (Csp1_17050).
(5) 2-[(2R,5Z)-2-Carboxy-4-methylthiazol-5(2H)-ylidene]ethyl phosphate <=> 2-(2-Carboxy-4-methylthiazol-5-yl)ethyl phosphate. Reaction R09977. No gene is listed for this step.
(6) New starting compound: Aminoimidazole ribotide <=> 4-Amino-2-methyl-5-(phosphooxymethyl)pyrimidine. Aminoimidazole ribotide + S-Adenosyl-L-methionine <=> 4-Amino-2-methyl-5-(phosphooxymethyl)pyrimidine + 5'-Deoxyadenosine + L-Methionine + Formate + CO (R03472, EC 4.1.99.17). Catalysed by phosphomethylpyrimidine synthase: thiC (Csp1_01430).
(7) 4-Amino-2-methyl-5-(phosphooxymethyl)pyrimidine <=> 4-Amino-5-hydroxymethyl-2-methylpyrimidine diphosphate. Reaction R04509 (thiD), as in step 3 of module M00899.
(8) 4-Amino-5-hydroxymethyl-2-methylpyrimidine diphosphate + 2-(2-Carboxy-4-methylthiazol-5-yl)ethyl phosphate <=> Thiamin monophosphate. 4-Amino-5-hydroxymethyl-2-methylpyrimidine diphosphate + 2-(2-Carboxy-4-methylthiazol-5-yl)ethyl phosphate <=> Thiamin monophosphate + Diphosphate + CO2 (R10712, EC 2.5.1.3). Catalysed by thiamine-phosphate pyrophosphorylase: thiE.
(9) Thiamin monophosphate <=> Thiamin diphosphate. ATP + Thiamin monophosphate <=> ADP + Thiamin diphosphate (R00617, EC 2.7.4.16). Catalysed by thiamine-monophosphate kinase: thiL (Csp1_11200).

Mycolic acid biosynthesis, meromycolic acid + alpha-carboxyacyl-CoA + trehalose => TMM => TDM/mAGP/GMM (module M00887, partly present)
(1) Very-long-chain acyl-CoA <=> Very-long-chain alpha-carboxyacyl-CoA. ATP + Very-long-chain acyl-CoA + HCO3- <=> ADP + Orthophosphate + Very-long-chain alpha-carboxyacyl-CoA (R13256, EC 6.4.1.-). Catalysed by acetyl-CoA/propionyl-CoA/long-chain acyl-CoA carboxylase, biotin carboxylase, biotin carboxyl carrier protein: accC_1 (Csp1_04210), accA1_1 (Csp1_07510), accC_2 (Csp1_21080); long-chain acyl-CoA carboxylase carboxyl transferase subunit: accD5_3 (Csp1_24970); propionyl-CoA/long-chain acyl-CoA carboxylase carboxyl transferase subunit: accD5_2 (Csp1_07550).
(2) New starting compound: Meromycolic acid <=> Meromycoloyl-[acp Pks13]. ATP + Meromycolic acid + Acyl-carrier protein <=> AMP + Diphosphate + Meromycoloyl-[acp Pks13] (R13274, EC 6.2.1.-). Catalysed by fatty acyl-AMP ligase FadD32: Csp1_24990.
(3) Meromycoloyl-[acp Pks13] + Very-long-chain alpha-carboxyacyl-CoA + alpha,alpha-Trehalose <=> Trehalose mycolic-beta-ketoester. Meromycoloyl-[acp] + Very-long-chain alpha-carboxyacyl-CoA + alpha,alpha-Trehalose <=> Trehalose mycolic-beta-ketoester + CoA + CO2 + Acyl-carrier protein (R13275). Catalysed by polyketide synthase 13: ppsA_2 (Csp1_24980).
(4) Trehalose mycolic-beta-ketoester <=> Trehalose monomycolate. Trehalose monomycolate + NADP+ <=> Trehalose mycolic-beta-ketoester + NADPH + H+ (R13276). Catalysed by mycolic acid reductase: isfD (Csp1_19390).
(5) Trehalose monomycolate <=> Trehalose dimycolate. 2 Trehalose monomycolate <=> alpha,alpha-Trehalose + Trehalose dimycolate (R13277, EC 2.3.1.122). Catalysed by diacylglycerol O-acyltransferase / trehalose O-mycolyltransferase / mycolyltransferase Ag85: fbpB_2 (Csp1_25030).
(6) From the product of step 4: Trehalose monomycolate <=> mAGP. Trehalose monomycolate + AGP <=> alpha,alpha-Trehalose + mAGP (R13278, EC 2.3.1.-). Catalysed by diacylglycerol O-acyltransferase / trehalose O-mycolyltransferase / mycolyltransferase Ag85: fbpB_2.
(7) From the product of step 4: Trehalose monomycolate + D-Glucose <=> Glucose monomycolate. Trehalose monomycolate + D-Glucose <=> alpha,alpha-Trehalose + Glucose monomycolate (R13280, EC 2.3.1.-). Catalysed by diacylglycerol O-acyltransferase / trehalose O-mycolyltransferase / mycolyltransferase Ag85: fbpB_2.

Leucine degradation, leucine => acetoacetate + acetyl-CoA (module M00036, partly present)
(1) L-Leucine <=> 4-Methyl-2-oxopentanoate. L-Leucine + 2-Oxoglutarate <=> 4-Methyl-2-oxopentanoate + L-Glutamate (R01090, EC 2.6.1.42). Catalysed by branched-chain amino acid aminotransferase: ilvE.
(2) 4-Methyl-2-oxopentanoate + Enzyme N6-(lipoyl)lysine => [Dihydrolipoyllysine-residue (2-methylpropanoyl)transferase] S-(3-methylbutanoyl)dihydrolipoyllysine. Reaction R07601 then R07602. No gene is listed for this step.
(3) [Dihydrolipoyllysine-residue (2-methylpropanoyl)transferase] S-(3-methylbutanoyl)dihydrolipoyllysine <=> 3-Methylbutanoyl-CoA + Enzyme N6-(dihydrolipoyl)lysine. Reaction R04097. No gene is listed for this step.
(4) Enzyme N6-(dihydrolipoyl)lysine <=> Enzyme N6-(lipoyl)lysine. Reaction R07618 (lpd, Csp1_18970), as in step 6 of module M00009.
(5) From the product of step 3: 3-Methylbutanoyl-CoA <=> 3-Methylcrotonyl-CoA. 3-Methylbutanoyl-CoA + FAD <=> 3-Methylcrotonyl-CoA + FADH2 (R04095, EC 1.3.8.7). Catalysed by acyl-CoA dehydrogenase: carC_2, bbsG.
(6) 3-Methylcrotonyl-CoA <=> 3-Methylglutaconyl-CoA. ATP + 3-Methylcrotonyl-CoA + HCO3- <=> ADP + Orthophosphate + 3-Methylglutaconyl-CoA (R04138, EC 6.4.1.4). Catalysed by 3-methylcrotonyl-CoA carboxylase alpha subunit: accA1_2 (Csp1_08430); 3-methylcrotonyl-CoA carboxylase beta subunit: Csp1_08420.
(7) 3-Methylglutaconyl-CoA <=> (S)-3-Hydroxy-3-methylglutaryl-CoA. (S)-3-Hydroxy-3-methylglutaryl-CoA <=> 3-Methylglutaconyl-CoA + H2O (R02085, EC 4.2.1.18). Catalysed by methylglutaconyl-CoA hydratase: Csp1_19760.
(8) (S)-3-Hydroxy-3-methylglutaryl-CoA <=> Acetoacetate. Reaction R01360. No gene is listed for this step.

NAD biosynthesis, aspartate => quinolinate => NAD (module M00115, partly present)
(1) L-Aspartate <=> Iminoaspartate. Reaction R00481 or R07410 or R07407. No gene is listed for this step.
(2) Iminoaspartate <=> Quinolinate. Quinolinate + 2 H2O + Orthophosphate <=> Iminoaspartate + Glycerone phosphate (R04292, EC 2.5.1.72). Catalysed by quinolinate synthase: nadA (Csp1_16260).
(3) Quinolinate <=> Nicotinate D-ribonucleotide. Nicotinate D-ribonucleotide + Diphosphate + CO2 <=> Quinolinate + 5-Phospho-alpha-D-ribose 1-diphosphate (R03348, EC 2.4.2.19). Catalysed by nicotinate-nucleotide pyrophosphorylase (carboxylating): nadC (Csp1_16250).
(4) Nicotinate D-ribonucleotide <=> Deamino-NAD+. ATP + Nicotinate D-ribonucleotide <=> Diphosphate + Deamino-NAD+ (R03005, EC 2.7.7.18). Catalysed by nicotinate-nucleotide adenylyltransferase: nadD (Csp1_18800).
(5) Deamino-NAD+ <=> NAD+. ATP + Deamino-NAD+ + L-Glutamine + H2O <=> AMP + Diphosphate + NAD+ + L-Glutamate (R00257, EC 6.3.5.1). Catalysed by NAD+ synthase (glutamine-hydrolysing): nadE (Csp1_04100).
